One subsystem of AGORA2 Streptococcus mitis SK321, a genome-scale metabolic model of Streptococcus mitis SK321, version 2.01: 17 reactions and 11 genes.

- Maltose + maltotriose => D-glucose + Maltotetraose in the cytosol. Amylomaltase (maltotriose) (EC 2.4.1.25), encoded by SMSK321_RS09470.
- Water + alpha-Methyl-D-glucoside <=> D-glucose + methanol in the cytosol. beta-glucosidase (methyl-alpha-D-glucoside) (EC 3.2.1.21), encoded by SMSK321_RS09625.
- Water + beta-Methylglucoside <=> D-glucose + methanol in the cytosol. beta-glucosidase (EC 3.2.1.21), encoded by SMSK321_RS09625.
- 2 Sucrose <=> 1F-beta-D-Fructosylsucrose + D-glucose in the cytosol. Sucrose:sucrose 1F-beta-D-fructosyltransferase, encoded by SMSK321_RS03930 or WP_000283124.1.
- Maltose + Maltotetraose => D-glucose + maltopentaose in the cytosol. Amylomaltase (maltotetraose) (EC 2.4.1.25), encoded by SMSK321_RS09470.
- Maltose + maltopentaose => D-glucose + Maltohexaose in the cytosol. Amylomaltase (maltopentaose) (EC 2.4.1.25), encoded by SMSK321_RS09470.
- Maltose + Maltohexaose => D-glucose + maltoheptaose in the cytosol. Amylomaltase (maltohexaose) (EC 2.4.1.25), encoded by SMSK321_RS09470.
- maltoheptaose + hydrogenphosphate <=> D-Glucose 1-phosphate + Maltohexaose in the cytosol. Maltodextrin phosphorylase (maltoheptaose) (EC 2.4.1.1), encoded by SMSK321_RS09465 or WP_000950172.1.
- 3-Phospho-D-glyceroyl phosphate + D-Glucose 1-phosphate <=> 3-Phospho-D-glycerate + Alpha-D-Glucose 1,6-bisphosphate in the cytosol. 3 phospho D glyceroyl phosphate alpha D glucose 1 phosphate 6 phosphotransferase, encoded by SMSK321_RS05965.
- maltopentaose + hydrogenphosphate <=> D-Glucose 1-phosphate + Maltotetraose in the cytosol. Maltodextrin phosphorylase (maltopentaose) (EC 2.4.1.1), encoded by SMSK321_RS09465 or WP_000950172.1.
- Maltohexaose + hydrogenphosphate <=> D-Glucose 1-phosphate + maltopentaose in the cytosol. Maltodextrin phosphorylase (maltohexaose) (EC 2.4.1.1), encoded by SMSK321_RS09465 or WP_000950172.1.
- cellobiose + Water => 2 D-glucose in the cytosol. 1,4-beta-D-Glucan glucohydrolase (EC 3.2.1.21), encoded by SMSK321_RS09625.
- Water + Sucrose 6-phosphate => D-Fructose + D-Glucose 6-phosphate in the cytosol. beta-fructofuranosidase (EC 3.2.1.26), no gene assigned.
- ADP alpha-D-glucoside(2-) => ADP + Glycogen + proton in the cytosol. glycogen synthase (ADPGlc) (EC 2.4.1.21), encoded by SMSK321_RS05215.
- Glycogen + hydrogenphosphate => D-Glucose 1-phosphate in the cytosol. glycogen phosphorylase, encoded by SMSK321_RS09465 or WP_000950172.1.
- Water + Maltose => 2 D-glucose in the cytosol. Alpha-Glucosidase (EC 3.2.1.20), encoded by WP_001156787.1 or SMSK321_RS11360.
- Acetyl-CoA + Maltose <=> Acetyl-maltose + Coenzyme A in the cytosol. maltose O-acetyltransferase (EC 2.3.1.79), encoded by SMSK321_RS10885.

Genes: SMSK321_RS09470, SMSK321_RS09625, SMSK321_RS05965, SMSK321_RS09465, WP_000950172.1, SMSK321_RS05215, WP_001156787.1, SMSK321_RS11360, SMSK321_RS10885, SMSK321_RS03930, WP_000283124.1

Subsystem: Starch and sucrose metabolism